Pyruvate metabolism in Escherichia coli O26 H11 str CVM10030
Subsystem of AGORA2 Escherichia coli O26 H11 str CVM10030, a genome-scale metabolic model of Escherichia coli O26 H11 str CVM10030, version 2.01. It holds 24 reactions and 37 genes.

reaction | equation | compartment | EC | gene rule | PMID
acetaldehyde dehydrogenase (acetylating) | Acetaldehyde + CoA + NAD+ <=> Acetyl-CoA + H+ + NADH | cytosol | 1.2.1.10 | BC46_RS23850 or BC46_RS13040 | -
Acetyl-CoA:carbon-dioxide ligase (ADP-forming) | Acetyl-CoA + Carboxybiotin-carboxyl-carrier protein => Holocarboxylase (biotin covalent bound to Lys residue of apoC) + Malonyl-CoA | cytosol | 6.4.1.2 | BC46_RS22200 and BC46_RS11145 | -
Pyruvate-flavodoxin oxidoreductase (EC 1.2.7.-) | Acetyl-CoA + CO2 + Reduced ferredoxin <=> CoA + Oxidized ferredoxin + H+ + Pyruvate | cytosol | 1.2.7.1 | BC46_RS15835 | -
D-Lactate Dehydrogenase | D-lactate + NAD+ <=> H+ + NADH + Pyruvate | cytosol | 1.1.1.28 | BC46_RS15820 or BC46_RS02490 | -
pyruvate formate lyase | CoA + Pyruvate => Acetyl-CoA + Formate | cytosol | 2.3.1.54 | (BC46_RS26645 or BC46_RS06505 or BC46_RS02290 or BC46_RS01895) or (BC46_RS01900 or BC46_RS06500 or BC46_RS02285) | -
phosphotransacetylase | Acetyl-CoA + phosphate <=> Acetyl phosphate + CoA | cytosol | 2.3.1.8 | BC46_RS19510 | -
acetate kinase | Acetate + ATP <=> Acetyl phosphate + ADP | cytosol | 2.7.2.1 | BC46_RS19505 or BC46_RS26640 | -
acylphosphatase (2) | Acetyl phosphate + H2O => Acetate + H+ + phosphate | cytosol | 3.6.1.7 | BC46_RS02930 | -
Formate-hydrogen lyase | Formate + H+ => CO2 + Hydrogen | cytosol | 1.2.1.2, 1.12.1.2 | - | -
pyruvate oxidase | H2O + Pyruvate + Ubiquinone-8 => Acetate + CO2 + Ubiquinol-8 | cytosol | 1.2.2.2 | BC46_RS02055 | -
2-Oxogluterate synthase | CO2 + NADH + Succinyl-CoA => 2-Oxoglutarate + CoA + NAD+ | cytosol | 1.2.4.2, 1.8.1.4, 2.3.1.61 | BC46_RS11605 or BC46_RS11600 | -
alcohol dehydrogenase (glycerol) | D-Glyceraldehyde + H+ + NADH <=> Glycerol + NAD+ | cytosol | 1.1.1.1 | BC46_RS02355 or BC46_RS03215 or BC46_RS07465 or BC46_RS09020 or BC46_RS13040 | -
Lactaldehyde Dehydrogenase | H2O + (S)-lactaldehyde + NAD+ => 2 H+ + L-lactate + NADH | cytosol | 1.2.1.22 | BC46_RS02350 or BC46_RS12525 or BC46_RS15670 | -
L-Lactate dehydrogenase, irreversible | 2 Ferricytochrome c + L-lactate => 2 Ferrocytochrome C + 2 H+ + Pyruvate | cytosol | - | BC46_RS17955 | -
L-Lactate dehydrogenase (ubiquinone) | L-lactate + Ubiquinone-8 => Pyruvate + Ubiquinol-8 | cytosol | 1.1.2.3 | BC46_RS17955 | -
L-Lactate dehydrogenase (menaquinone) | L-lactate + Menaquinone 8 => Menaquinol 8 + Pyruvate | cytosol | 1.1.2.3 | BC46_RS17955 | -
Malic Enzyme (NADP) | L-malate + NADP+ => CO2 + NADPH + Pyruvate | cytosol | 1.1.1.40 | BC46_RS23810 | -
phosphoenolpyruvate carboxylase, reversible | H+ + Oxaloacetate + phosphate <=> CO2 + H2O + Phosphoenolpyruvate | cytosol | 4.1.1.31 | BC46_RS06480 | -
Dihydroxyacetone phosphotransferase | glycerone + Phosphoenolpyruvate => Dihydroxyacetone phosphate + Pyruvate | cytosol | 2.7.1.121 | BC46_RS16805 or BC46_RS16805 or BC46_RS16805 or BC46_RS16800 or BC46_RS16805 or BC46_RS16795 | -
Methylglyoxal Synthase | Dihydroxyacetone phosphate => methylglyoxal + phosphate | cytosol | 4.2.3.3 | BC46_RS02905 | -
Lactoylglutathione Lyase | Reduced glutathione + methylglyoxal => (R)-S-lactoylglutathionate(1-) | cytosol | 4.4.1.5 | BC46_RS24605 | -
Hydroxyacylglutathione Hydrolase | H2O + (R)-S-lactoylglutathionate(1-) => Reduced glutathione + H+ + D-lactate | cytosol | 3.1.2.6 | BC46_RS04785 | -
D-Lactate dehydrogenase irreversible | 2 Ferricytochrome c + D-lactate => 2 Ferrocytochrome C + 2 H+ + Pyruvate | cytosol | 1.1.2.4, 1.1.2.5 | BC46_RS02490 or BC46_RS15820 | -
D-lactate dehydrogenase | D-lactate + Ubiquinone-8 => Pyruvate + Ubiquinol-8 | cytosol | 1.1.2.4 | BC46_RS02490 or BC46_RS15820 | -